One carbon pool by folate in Escherichia coli P12b
Subsystem of Path2Models BMID000000142468, a genome-scale metabolic model of Escherichia coli P12b. It holds 25 reactions and 22 genes.
The model assigns no subsystems; reactions are grouped by the KEGG pathway of their KEGG reaction, so a group may be only a fragment of its pathway. Arrows are two-way because the pipeline did not curate directions.

1. 5,10-Methylenetetrahydrofolate:dUMP C-methyltransferase (MNXR5095_i), EC 2.1.1.45
   (6R)-5,10-methylenetetrahydrofolate + dUMP ⇌ dTMP + dihydrofolate(2-)  (intracellular)
   Genes: P12B_c2920 or MetaCyc_GI9X_2977_MONOMER

2. 5,6,7,8-tetrahydrofolate:NAD+ oxidoreductase (MNXR14705_i), EC 1.5.1.3
   H(+) + NADH(2-) + dihydrofolate(2-) ⇌ (6S)-5,6,7,8-tetrahydrofolate + NAD(+)  (intracellular)
   Genes: P12B_c0043 or P12B_c1477

3. dihydrofolate:NAD+ oxidoreductase (MNXR14999_i), EC 1.5.1.3
   H(+) + NADH(2-) + folate ⇌ dihydrofolate(2-) + NAD(+)  (intracellular)
   Genes: P12B_c0043

4. 5,6,7,8-tetrahydrofolate:NADP+ oxidoreductase (MNXR1561_i), EC 1.5.1.3
   H(+) + dihydrofolate(2-) + NADPH ⇌ NADP(+) + (6S)-5,6,7,8-tetrahydrofolate  (intracellular)
   Genes: P12B_c0043 or P12B_c1477 or MetaCyc_GI9X_43_MONOMER or MetaCyc_GI9X_1512_MONOMER

5. dihydrofolate:NADP+ oxidoreductase (MNXR2269_i), EC 1.5.1.3
   H(+) + NADPH + folate ⇌ dihydrofolate(2-) + NADP(+)  (intracellular)
   Genes: P12B_c0043

6. 5-methyltetrahydrofolate:NADP+ oxidoreductase (MNXR3645_i), EC 1.5.1.20, 1.7.99.5
   H(+) + (6R)-5,10-methylenetetrahydrofolate + NADPH ⇌ 5-methyltetrahydrofolate(2-) + NADP(+)  (intracellular)
   Genes: P12B_c4062

7. 5-Methyltetrahydrofolate:L-homocysteine S-methyltransferase (MNXR3495_i), EC 2.1.1.13, 2.1.1.14
   L-methionine zwitterion + (6S)-5,6,7,8-tetrahydrofolate ⇌ homocysteine zwitterion + 5-methyltetrahydrofolate(2-)  (intracellular)
   Genes: P12B_c4126 or P12B_c0315 or P12B_c3953 or MetaCyc_GI9X_4222_MONOMER

8. 5-methyltetrahydrofolate:NAD+ oxidoreductase (MNXR3644_i), EC 1.5.1.20
   H(+) + NADH(2-) + (6R)-5,10-methylenetetrahydrofolate ⇌ 5-methyltetrahydrofolate(2-) + NAD(+)  (intracellular)
   Genes: P12B_c4062 or MetaCyc_GI9X_4146_MONOMER

9. 5-methyltetrahydrofolate:ferredoxin oxidoreductase (MNXR8683_i), EC 1.5.7.1
   2 H(+) + 2 reduced ferredoxin + (6R)-5,10-methylenetetrahydrofolate ⇌ 2 oxidized ferredoxin + 5-methyltetrahydrofolate(2-)  (intracellular)
   Genes: P12B_c4062 or MetaCyc_GI9X_4146_MONOMER

10. Trimethylsulfonium:tetrahydrofolate N-methyltransferase (MNXR15078_i), EC 2.1.1.19
   H(+) + 5-methyltetrahydrofolate(2-) + dimethyl sulfide ⇌ trimethylsulfonium + (6S)-5,6,7,8-tetrahydrofolate  (intracellular)

11. 10-Formyltetrahydrofolate:5'-phosphoribosylglycinamide formyltransferase (MNXR2551_i), EC 2.1.2.2
   H(+) + N(2)-formyl-N(1)-(5-phospho-D-ribosyl)glycinamide(2-) + (6S)-5,6,7,8-tetrahydrofolate ⇌ 10-formyltetrahydrofolate(2-) + N(1)-(5-phospho-D-ribosyl)glycinamide(1-)  (intracellular)
   Genes: P12B_c1236 or P12B_c2602 or P12B_c4118 or MetaCyc_GI9X_2649_MONOMER

12. 10-Formyltetrahydrofolate:5'-phosphoribosyl-5-amino-4-imidazolecarboxamide formyltransferase (MNXR588_i), EC 2.1.2.3
   10-formyltetrahydrofolate(2-) + 5-amino-1-(5-phospho-D-ribosyl)imidazole-4-carboxamide(2-) ⇌ 5-formamido-1-(5-phospho-D-ribosyl)imidazole-4-carboxamide(2-) + (6S)-5,6,7,8-tetrahydrofolate  (intracellular)
   Genes: P12B_c4118 or P12B_c1236 or P12B_c2602 or MetaCyc_GI9X_4210_MONOMER

13. S-aminomethyldihydrolipoylprotein:(6S)-tetrahydrofolate aminomethyltransferase (ammonia-forming) (MNXR55550_i), EC 2.1.2.10
   NH4(+) + dihydrolipoylprotein + (6R)-5,10-methylenetetrahydrofolate ⇌ (6S)-5,6,7,8-tetrahydrofolate + S(8)-aminomethyldihydrolipoylprotein  (intracellular)
   Genes: P12B_c2999

14. 10-Formyltetrahydrofolate amidohydrolase (MNXR2317_i), EC 3.5.1.10
   H2O + 10-formyltetrahydrofolate(2-) ⇌ H(+) + formate + (6S)-5,6,7,8-tetrahydrofolate  (intracellular)
   Genes: P12B_c1907 or MetaCyc_GI9X_1943_MONOMER

15. Formate:tetrahydrofolate ligase (ADP-forming) (MNXR2319_i), EC 3.5.4.9, 6.3.4.3
   ATP + formate + (6S)-5,6,7,8-tetrahydrofolate ⇌ 10-formyltetrahydrofolate(2-) + ADP + phosphate  (intracellular)
   Genes: P12B_c1236 or P12B_c2602 or P12B_c4118

16. 5,10-Methenyltetrahydrofolate 5-hydrolase (decyclizing) (MNXR3641_i), EC 3.5.4.9, 6.3.4.3
   H2O + (6R)-5,10-methenyltetrahydrofolate ⇌ H(+) + 10-formyltetrahydrofolate(2-)  (intracellular)
   Genes: P12B_c0542

17. 10-Formyltetrahydrofolate:L-methionyl-tRNA N-formyltransferase (MNXR55425_i), EC 2.1.2.9
   (6S)-5,6,7,8-tetrahydrofolate + N-formylmethionyl-tRNA(fMet) ⇌ 10-formyltetrahydrofolate(2-) + Met-tRNA(Met)  (intracellular)
   Genes: P12B_c3385

18. R04326 (MNXR15637_i), EC 2.1.2.2
   H2O + N(1)-(5-phospho-D-ribosyl)glycinamide(1-) + (6R)-5,10-methenyltetrahydrofolate ⇌ 2 H(+) + N(2)-formyl-N(1)-(5-phospho-D-ribosyl)glycinamide(2-) + (6S)-5,6,7,8-tetrahydrofolate  (intracellular)
   Genes: P12B_c1236 or P12B_c2602

19. 5,6,7,8-tetrahydrofolate:NAD+ oxidoreductase (MNXR14706_i), EC 1.5.1.3
   2 H(+) + 2 NADH(2-) + folate ⇌ (6S)-5,6,7,8-tetrahydrofolate + 2 NAD(+)  (intracellular)
   Genes: P12B_c0043

20. 5,10-methylenetetrahydrofolate:NAD+ oxidoreductase (MNXR3643_i), EC 1.5.1.15, 1.5.1.5
   (6R)-5,10-methylenetetrahydrofolate + NAD(+) ⇌ NADH(2-) + (6R)-5,10-methenyltetrahydrofolate  (intracellular)
   Genes: P12B_c0542

21. 5,10-methylenetetrahydrofolate:NADP+ oxidoreductase (MNXR3642_i), EC 1.5.1.5
   (6R)-5,10-methylenetetrahydrofolate + NADP(+) ⇌ (6R)-5,10-methenyltetrahydrofolate + NADPH  (intracellular)
   Genes: P12B_c0542

22. S-Aminomethyldihydrolipoylprotein:(6S)-tetrahydrofolate aminomethyltransferase (ammonia-forming) (MNXR55428_i), EC 2.1.2.10
   H2O + (6R)-5,10-methenyltetrahydrofolate ⇌ H(+) + 5-Formyltetrahydrofolate  (intracellular)
   Genes: P12B_c2999

23. 5,6,7,8-tetrahydrofolate:NADP+ oxidoreductase (MNXR14707_i), EC 1.5.1.3
   2 H(+) + 2 NADPH + folate ⇌ 2 NADP(+) + (6S)-5,6,7,8-tetrahydrofolate  (intracellular)
   Genes: P12B_c0043

24. 5,10-Methylenetetrahydrofolate:glycine hydroxymethyltransferase (MNXR2619_i), EC 2.1.2.1
   (6R)-5,10-methylenetetrahydrofolate + H2O + glycine ⇌ L-serine + (6S)-5,6,7,8-tetrahydrofolate  (intracellular)
   Genes: P12B_c2999

25. 5,10-Methylenetetrahydrofolate:D-alanine 2-hydroxymethyltransferase (MNXR14750_i), EC 2.1.2.7
   D-alanine zwitterion + (6R)-5,10-methylenetetrahydrofolate + H2O ⇌ 2-methylserine zwitterion + (6S)-5,6,7,8-tetrahydrofolate  (intracellular)
   Genes: P12B_c2999

Genes: P12B_c1236, P12B_c2602, P12B_c4118, MetaCyc_GI9X_2649_MONOMER, MetaCyc_GI9X_4210_MONOMER, P12B_c2920, MetaCyc_GI9X_2977_MONOMER, P12B_c2999, P12B_c4126, P12B_c0315, P12B_c3953, MetaCyc_GI9X_4222_MONOMER, P12B_c1907, MetaCyc_GI9X_1943_MONOMER, P12B_c0043, P12B_c1477, MetaCyc_GI9X_43_MONOMER, MetaCyc_GI9X_1512_MONOMER, P12B_c4062, MetaCyc_GI9X_4146_MONOMER, P12B_c0542, P12B_c3385